Phosphotransferase system (PTS) - Pseudomonas sp. SXM-1
KEGG pathway pssx02060
Organism: Pseudomonas sp. SXM-1 (Prokaryotes > Bacteria > other Gammaproteobacteria > Pseudomonas)
The steps and any description are KEGG's general ones. This genome's genes are matched to them by orthology.
Only part of this genome's gene assignments is listed here.
Class: Environmental Information Processing > Membrane transport

The phosphoenolpyruvate (PEP)-dependent phosphotransferase system (PTS) is a major mechanism used by bacteria for uptake of carbohydrates, particularly hexoses, hexitols, and disaccharides, where the source of energy is from PEP. The PTS consists of two general components, enzyme I (EI) and histidine phosphocarrier protein (HPr), and of membrane-bound sugar specific permeases (enzymes II). Each enzyme II (EII) complex consists of one or two hydrophobic integral membrane domains (domains C and D) and two hydrophilic domains (domains A and B). EII complexes may exist as distinct proteins or as a single multidomain protein. The PTS catalyzes the uptake of carbohydrates and their conversion into their respective phosphoesters during transport. There are four successive phosphoryl transfers in the PTS. Initial autophosphorylation of EI, using PEP as a substrate, is followed by transfer of the phosphoryl group from EI to HPr. EIIA catalyzes the self-phosphoryl transfer from HPr after which the phosphoryl group is transferred to histidine or cysteine residues of EIIB. The sugar is transported through the membrane-bound EIIC and is phosphorylated by the appropriate sugar-specific EIIB.

Interactions and regulation (reference wiring, genes placed by orthology)
* Key: -> activation, -| inhibition, => induced expression, =| repressed expression, --- binding, -+- dissociation, ..> indirect effect, -/- lost interaction, ... state change.
* pfkB is linked to beta-D-Fructose 1,6-bisphosphate (relation type not given)
* alpha,alpha-Trehalose is linked to treB (relation type not given)
* treB is linked to alpha,alpha'-Trehalose 6-phosphate (relation type not given)

Genes
* pfkB (DCC84_29200): 1-phosphofructokinase [K00882; EC 2.7.1.56]
* treB (DCC84_05680): trehalose PTS system EIIBC or EIIBCA component [K02819; EC 2.7.1.201]
* ptsP (DCC84_05695): multiphosphoryl transfer protein [K23993; EC 2.7.3.9, 2.7.1.202]
* ptsP (DCC84_05730): multiphosphoryl transfer protein [K23993; EC 2.7.3.9, 2.7.1.202]
* ptsP (DCC84_29205): multiphosphoryl transfer protein [K23993; EC 2.7.3.9, 2.7.1.202]
